KBase model GCF_000017145.1: Glycerophospholipid metabolism
Organism: Sinorhizobium medicae WSM419
97 reactions and 22 genes.
The model file names no subsystems; reactions are grouped by the subsystem or pathway that their identifiers have in BiGG, VMH, KEGG or MetaCyc, so a group may be only a fragment of its pathway.

- H2O + 1-Acyl-sn-glycero-3-phosphoethanolamine hexadec-9-enoyl <-> H+ + Glycerophosphoethanolamine + hexadecenoate in the cytosol. Lysophospholipase L1 (2-acylglycerophosphoethanolamine, n-C16:1) (periplasm) (EC 3.1.1.5), encoded by Smed_2119 or Smed_2716.
- H2O + 2-Acyl-sn-glycero-3-phosphoethanolamine dodecanoyl <-> H+ + Glycerophosphoethanolamine + ddca in the cytosol. Lysophospholipase L2 (2-acylglycerophosphoethanolamine, n-C12:0) (EC 3.1.1.5), encoded by Smed_2119 or Smed_2716.
- H2O + L-2-Lysophosphatidylethanolamine <-> H+ + Glycerophosphoethanolamine + octadecenoate in the cytosol. Lysophospholipase L1 (2-acylglycerophosphoethanolamine, n-C18:1) (periplasm) (EC 3.1.1.5), encoded by Smed_2119 or Smed_2716.
- H2O + 2-Acyl-sn-glycero-3-phosphoethanolamine (n-C16:0) <-> H+ + Palmitate + Glycerophosphoethanolamine in the cytosol. Lysophospholipase L2 (2-acylglycerophosphoethanolamine, n-C16:0) (EC 3.1.1.5), encoded by Smed_2119 or Smed_2716.
- H2O + 1-hexadecanoyl-sn-glycerol 3-phosphate <-> 2 H+ + Glycerol-3-phosphate + Palmitate in the cytosol. Lysophospholipase L1 (2-acylglycerophosphotidate, n-C16:0) (periplasm) (EC 3.1.1.5), encoded by Smed_2119 or Smed_2716.
- H2O + 2-dodecanoyl-sn-glycerol 3-phosphate <-> 2 H+ + Glycerol-3-phosphate + ddca in the cytosol. Lysophospholipase L2 (2-acylglycerophosphotidate, n-C12:0) (EC 3.1.1.5), encoded by Smed_2119 or Smed_2716.
- H2O + 1-dodecanoyl-sn-glycerol 3-phosphate <-> H+ + Glycerol-3-phosphate + ddca in the cytosol. Lysophospholipase L1 (2-acylglycerophosphotidate, n-C12:0) (periplasm) (EC 3.1.1.5), encoded by Smed_2119 or Smed_2716.
- H2O + 2-octadec-11-enoyl-sn-glycerol 3-phosphate <-> 2 H+ + Glycerol-3-phosphate + octadecenoate in the cytosol. Lysophospholipase L2 (2-acylglycerophosphotidate, n-C18:1) (EC 3.1.1.5), encoded by Smed_2119 or Smed_2716.
- H2O + 1-octadec-11-enoyl-sn-glycerol 3-phosphate <-> 2 H+ + Glycerol-3-phosphate + octadecenoate in the cytosol. Lysophospholipase L1 (2-acylglycerophosphotidate, n-C18:1) (periplasm) (EC 3.1.1.5), encoded by Smed_2119 or Smed_2716.
- NADP + Glycerol-3-phosphate <-> NADPH + H+ + Glycerone-phosphate in the cytosol. sn-Glycerol-3-phosphate:NADP+ 2-oxidoreductase (EC 1.1.1.94), encoded by Smed_2964 and Smed_2692.
- NAD + Glycerol-3-phosphate <-> NADH + H+ + Glycerone-phosphate in the cytosol. sn-Glycerol-3-phosphate:NAD+ 2-oxidoreductase (EC 1.1.1.8, 1.1.1.94), encoded by Smed_2964 and Smed_2692.
- FAD + H+ + Glycerol-3-phosphate <-> Glycerone-phosphate + FADH2 in the cytosol. sn-Glycerol-3-phosphate:(acceptor) 2-oxidoreductase (EC 1.1.5.3, 1.1.99.5), encoded by Smed_2903 and Smed_2699.
- H+ + Glycerol-3-phosphate + Octadecanoyl-ACP -> ACP + 1-octadecanoyl-sn-glycerol 3-phosphate in the cytosol. glycerol-3-phosphate acyltransferase (C18:0) (EC 2.3.1.15), encoded by Smed_0828 and Smed_0934.
- H2O + 1-octadecanoyl-sn-glycerol 3-phosphate <-> H+ + Glycerol-3-phosphate + ocdca in the cytosol. Lysophospholipase L1 (2-acylglycerophosphotidate, n-C18:0) (periplasm) (EC 3.1.1.5), encoded by Smed_2119 or Smed_2716.
- Glycerol-3-phosphate + CDP-1,2-dihexadecanoylglycerol <-> CMP + Phosphatidylglycerophosphate dihexadecanoyl in the cytosol. Phosphatidylglycerol synthase (n-C16:0) (EC 2.7.8.5), encoded by Smed_0781 and Smed_0112.
- H2O + Phosphatidylglycerophosphate dihexadecanoyl -> Phosphate + H+ + Phosphatidylglycerol dihexadecanoyl in the cytosol. phosphatidylglycerol phosphate phosphatase (n-C16:0) (EC 3.1.3.27), encoded by Smed_3179.
- Glycerol-3-phosphate + CDP-1,2-dioctadec-11-enoylglycerol <-> CMP + Phosphatidylglycerophosphate dioctadec-11-enoyl in the cytosol. Phosphatidylglycerol synthase (n-C18:1) (EC 2.7.8.5), encoded by Smed_0781 and Smed_0112.
- H2O + Phosphatidylglycerophosphate dioctadec-11-enoyl -> Phosphate + H+ + Phosphatidylglycerol dioctadec-11-enoyl in the cytosol. phosphatidylglycerol phosphate phosphatase (n-C18:1) (EC 3.1.3.27), encoded by Smed_3179.
- H2O + 2-octadecanoyl-sn-glycerol 3-phosphate <-> 2 H+ + Glycerol-3-phosphate + ocdca in the cytosol. Lysophospholipase L2 (2-acylglycerophosphotidate, n-C18:0) (EC 3.1.1.5), encoded by Smed_2119 or Smed_2716.
- H2O + 2-hexadec-9-enoyl-sn-glycerol 3-phosphate <-> 2 H+ + Glycerol-3-phosphate + hexadecenoate in the cytosol. Lysophospholipase L2 (2-acylglycerophosphotidate, n-C16:1) (EC 3.1.1.5), encoded by Smed_2119 or Smed_2716.
- Glycerol-3-phosphate + Dodecanoyl-ACP -> ACP + 1-dodecanoyl-sn-glycerol 3-phosphate in the cytosol. glycerol-3-phosphate acyltransferase (C12:0) (EC 2.3.1.15), encoded by Smed_0828 and Smed_0934.
- H+ + Dodecanoyl-ACP + 1-dodecanoyl-sn-glycerol 3-phosphate -> ACP + 1,2-didodecanoyl-sn-glycerol 3-phosphate in the cytosol. 1-tetradecanoyl-sn-glycerol 3-phosphate O-acyltransferase (n-C12:0) (EC 2.3.1.51), encoded by Smed_0113 and Smed_2546 and Smed_0039.
- CTP + 1,2-didodecanoyl-sn-glycerol 3-phosphate <-> PPi + H+ + CDP-1,2-didodecanoylglycerol in the cytosol. CDP-diacylglycerol synthetase (n-C12:0) (EC 2.7.7.41), encoded by Smed_1136 and Smed_0114.
- L-Serine + CDP-1,2-didodecanoylglycerol -> CMP + 2 H+ + phosphatidylserine didodecanoyl in the cytosol. Phosphatidylserine syntase (n-C12:0) (EC 2.7.8.8), encoded by Smed_0724.
- 2 H+ + phosphatidylserine didodecanoyl <-> CO2 + phosphatidylethanolamine didodecanoyl in the cytosol. Phosphatidylserine decarboxylase (n-C12:0) (EC 4.1.1.65), encoded by Smed_0723.
- Glycerol-3-phosphate + CDP-1,2-didodecanoylglycerol <-> CMP + Phosphatidylglycerophosphate didodecanoyl in the cytosol. Phosphatidylglycerol synthase (n-C12:0) (EC 2.7.8.5), encoded by Smed_0781 and Smed_0112.
- H2O + Phosphatidylglycerophosphate didodecanoyl -> Phosphate + H+ + Phosphatidylglycerol didodecanoyl in the cytosol. phosphatidylglycerol phosphate phosphatase (n-C14:0) (EC 3.1.3.27), encoded by Smed_3179.
- Glycerol-3-phosphate + CDP-1,2-dioctadecanoylglycerol <-> CMP + Phosphatidylglycerophosphate dioctadecanoyl in the cytosol. Phosphatidylglycerol synthase (n-C18:0) (EC 2.7.8.5), encoded by Smed_0781 and Smed_0112.
- H2O + Phosphatidylglycerophosphate dioctadecanoyl -> Phosphate + H+ + Phosphatidylglycerol dioctadecanoyl in the cytosol. phosphatidylglycerol phosphate phosphatase (n-C18:0) (EC 3.1.3.27), encoded by Smed_3179.
- H2O + 2-hexadecanoyl-sn-glycerol 3-phosphate <-> 2 H+ + Glycerol-3-phosphate + Palmitate in the cytosol. Lysophospholipase L2 (2-acylglycerophosphotidate, n-C16:0) (EC 3.1.1.5), encoded by Smed_2119 or Smed_2716.
- Glycerol-3-phosphate + Myristoyl-ACP -> ACP + 1-tetradecanoyl-sn-glycerol 3-phosphate in the cytosol. glycerol-3-phosphate acyltransferase (C14:0) (EC 2.3.1.15), encoded by Smed_0828 and Smed_0934.
- H+ + Myristoyl-ACP + 1-tetradecanoyl-sn-glycerol 3-phosphate -> ACP + 1,2-ditetradecanoyl-sn-glycerol 3-phosphate in the cytosol. 1-tetradecanoyl-sn-glycerol 3-phosphate O-acyltransferase (n-C14:0) (EC 2.3.1.51), encoded by Smed_0113 and Smed_2546 and Smed_0039.
- CTP + 1,2-ditetradecanoyl-sn-glycerol 3-phosphate <-> PPi + H+ + CDP-1,2-ditetradecanoylglycerol in the cytosol. CDP-diacylglycerol synthetase (n-C14:0) (EC 2.7.7.41), encoded by Smed_1136 and Smed_0114.
- L-Serine + CDP-1,2-ditetradecanoylglycerol -> CMP + 2 H+ + phosphatidylserine ditetradecanoyl in the cytosol. Phosphatidylserine syntase (n-C14:0) (EC 2.7.8.8), encoded by Smed_0724.
- 2 H+ + phosphatidylserine ditetradecanoyl <-> CO2 + phosphatidylethanolamine ditetradecanoyl in the cytosol. Phosphatidylserine decarboxylase (n-C14:0) (EC 4.1.1.65), encoded by Smed_0723.
- Glycerol-3-phosphate + CDP-1,2-ditetradecanoylglycerol <-> CMP + Phosphatidylglycerophosphate ditetradecanoyl in the cytosol. Phosphatidylglycerol synthase (n-C14:0) (EC 2.7.8.5), encoded by Smed_0781 and Smed_0112.
- H2O + Phosphatidylglycerophosphate ditetradecanoyl -> Phosphate + H+ + Phosphatidylglycerol ditetradecanoyl in the cytosol. phosphatidylglycerol phosphate phosphatase (n-C14:0) (EC 3.1.3.27), encoded by Smed_3179.
- H2O + 1-tetradecanoyl-sn-glycerol 3-phosphate <-> H+ + Glycerol-3-phosphate + Myristic acid in the cytosol. Lysophospholipase L1 (2-acylglycerophosphotidate, n-C14:0) (periplasm) (EC 3.1.1.5), encoded by Smed_2119 or Smed_2716.
- 2 H+ + Glycerol-3-phosphate + Octadecenoyl-ACP -> ACP + 1-octadec-11-enoyl-sn-glycerol 3-phosphate in the cytosol. glycerol-3-phosphate acyltransferase (C18:1) (EC 2.3.1.15), encoded by Smed_0828 and Smed_0934.
- H+ + Octadecenoyl-ACP + 1-octadec-11-enoyl-sn-glycerol 3-phosphate -> ACP + 1,2-dioctadec-11-enoyl-sn-glycerol 3-phosphate in the cytosol. 1-octadec-7-enoyl-sn-glycerol 3-phosphate O-acyltransferase (n-C18:1) (EC 2.3.1.51), encoded by Smed_0113 and Smed_2546 and Smed_0039.
- CTP + 1,2-dioctadec-11-enoyl-sn-glycerol 3-phosphate <-> PPi + H+ + CDP-1,2-dioctadec-11-enoylglycerol in the cytosol. CDP-diacylglycerol synthetase (n-C18:1) (EC 2.7.7.41), encoded by Smed_1136 and Smed_0114.
- L-Serine + CDP-1,2-dioctadec-11-enoylglycerol -> CMP + 2 H+ + phosphatidylserine dioctadec-11-enoyl in the cytosol. Phosphatidylserine syntase (n-C18:1) (EC 2.7.8.8), encoded by Smed_0724.
- 2 H+ + phosphatidylserine dioctadec-11-enoyl <-> CO2 + phosphatidylethanolamine dioctadec-11-enoyl in the cytosol. Phosphatidylserine decarboxylase (n-C18:1) (EC 4.1.1.65), encoded by Smed_0723.
- Glycerol-3-phosphate + CDP-1,2-ditetradec-7-enoylglycerol <-> CMP + Phosphatidylglycerophosphate ditetradec-7-enoyl in the cytosol. Phosphatidylglycerol synthase (n-C14:1) (EC 2.7.8.5), encoded by Smed_0781 and Smed_0112.
- H2O + Phosphatidylglycerophosphate ditetradec-7-enoyl -> Phosphate + H+ + Phosphatidylglycerol ditetradec-7-enoyl in the cytosol. phosphatidylglycerol phosphate phosphatase (n-C14:1) (EC 3.1.3.27), encoded by Smed_3179.
- H2O + 2-tetradecanoyl-sn-glycerol 3-phosphate <-> 2 H+ + Glycerol-3-phosphate + Myristic acid in the cytosol. Lysophospholipase L2 (2-acylglycerophosphotidate, n-C14:0) (EC 3.1.1.5), encoded by Smed_2119 or Smed_2716.
- 2 H+ + Glycerol-3-phosphate + Tetradecenoyl-ACP -> ACP + 1-tetradec-7-enoyl-sn-glycerol 3-phosphate in the cytosol. glycerol-3-phosphate acyltransferase (C14:1) (EC 2.3.1.15), encoded by Smed_0828 and Smed_0934.
- H2O + 1-tetradec-7-enoyl-sn-glycerol 3-phosphate -> 2 H+ + Glycerol-3-phosphate + tetradecenoate in the cytosol. Lysophospholipase L1 (2-acylglycerophosphotidate, n-C14:1) (periplasm) (EC 3.1.1.5), encoded by Smed_2119 or Smed_2716.
- 2 H+ + Glycerol-3-phosphate + Hexadecenoyl-ACP -> ACP + 1-hexadec-9-enoyl-sn-glycerol 3-phosphate in the cytosol. glycerol-3-phosphate acyltransferase (C16:1) (EC 2.3.1.15), encoded by Smed_0828 and Smed_0934.
- H+ + Hexadecenoyl-ACP + 1-hexadec-9-enoyl-sn-glycerol 3-phosphate -> ACP + 1,2-dihexadec-9-enoyl-sn-glycerol 3-phosphate in the cytosol. 1-hexadec-7-enoyl-sn-glycerol 3-phosphate O-acyltransferase (n-C16:1) (EC 2.3.1.51), encoded by Smed_0113 and Smed_2546 and Smed_0039.
- CTP + 1,2-dihexadec-9-enoyl-sn-glycerol 3-phosphate <-> PPi + H+ + CDP-1,2-dihexadec-9-enoylglycerol in the cytosol. CDP-diacylglycerol synthetase (n-C16:1) (EC 2.7.7.41), encoded by Smed_1136 and Smed_0114.
- L-Serine + CDP-1,2-dihexadec-9-enoylglycerol -> CMP + 2 H+ + phosphatidylserine dihexadec-9-enoyl in the cytosol. Phosphatidylserine syntase (n-C16:1) (EC 2.7.8.8), encoded by Smed_0724.
- 2 H+ + phosphatidylserine dihexadec-9-enoyl <-> CO2 + phosphatidylethanolamine dihexadec-9enoyl in the cytosol. Phosphatidylserine decarboxylase (n-C16:1) (EC 4.1.1.65), encoded by Smed_0723.
- Glycerol-3-phosphate + CDP-1,2-dihexadec-9-enoylglycerol <-> CMP + Phosphatidylglycerophosphate dihexadec-9-enoyl in the cytosol. Phosphatidylglycerol synthase (n-C16:1) (EC 2.7.8.5), encoded by Smed_0781 and Smed_0112.
- H2O + Phosphatidylglycerophosphate dihexadec-9-enoyl -> Phosphate + H+ + Phosphatidylglycerol dihexadec-9-enoyl in the cytosol. phosphatidylglycerol phosphate phosphatase (n-C16:1) (EC 3.1.3.27), encoded by Smed_3179.
- H2O + 1-hexadec-9-enoyl-sn-glycerol 3-phosphate <-> 2 H+ + Glycerol-3-phosphate + hexadecenoate in the cytosol. Lysophospholipase L1 (2-acylglycerophosphotidate, n-C16:1) (periplasm) (EC 3.1.1.5), encoded by Smed_2119 or Smed_2716.
- 2 H+ + Glycerol-3-phosphate + Palmitoyl-ACP -> ACP + 1-hexadecanoyl-sn-glycerol 3-phosphate in the cytosol. glycerol-3-phosphate acyltransferase (C16:0) (EC 2.3.1.15), encoded by Smed_0828 and Smed_0934.
- H+ + Palmitoyl-ACP + 1-hexadecanoyl-sn-glycerol 3-phosphate -> ACP + 1,2-dihexadecanoyl-sn-glycerol 3-phosphate in the cytosol. 1-hexadecanoyl-sn-glycerol 3-phosphate O-acyltransferase (n-C16:0) (EC 2.3.1.51), encoded by Smed_0113 and Smed_2546 and Smed_0039.
- CTP + 1,2-dihexadecanoyl-sn-glycerol 3-phosphate <-> PPi + H+ + CDP-1,2-dihexadecanoylglycerol in the cytosol. CDP-diacylglycerol synthetase (n-C16:0) (EC 2.7.7.41), encoded by Smed_1136 and Smed_0114.
- L-Serine + CDP-1,2-dihexadecanoylglycerol -> CMP + 2 H+ + phosphatidylserine dihexadecanoyl in the cytosol. Phosphatidylserine syntase (n-C16:0) (EC 2.7.8.8), encoded by Smed_0724.
- 2 H+ + phosphatidylserine dihexadecanoyl <-> CO2 + phosphatidylethanolamine dihexadecanoyl in the cytosol. Phosphatidylserine decarboxylase (n-C16:0) (EC 4.1.1.65), encoded by Smed_0723.
- H2O + 1-Acyl-sn-glycero-3-phosphoglycerol hexadec-9-enoyl <-> H+ + Glycerophosphoglycerol + hexadecenoate in the cytosol. Lysophospholipase L1 (2-acylglycerophosphoglycerol, n-C16:1) (periplasm) (EC 3.1.1.5), encoded by Smed_2119 or Smed_2716.
- H2O + Glycerophosphoglycerol -> H+ + Glycerol-3-phosphate + Glycerol in the cytosol. Glycerophosphodiester phosphodiesterase (Glycerophosphoglycerol) (EC 3.1.4.46), encoded by Smed_0684 and Smed_2852 and Smed_0797 and Smed_1122.
- H2O + 2-Acyl-sn-glycero-3-phosphoglycerol dodecanoyl <-> H+ + ddca + Glycerophosphoglycerol in the cytosol. Lysophospholipase L2 (2-acylglycerophosphoglycerol, n-C12:0) (EC 3.1.1.5), encoded by Smed_2119 or Smed_2716.
- H2O + 1-Acyl-sn-glycero-3-phosphoethanolamine dodecanoyl <-> H+ + Glycerophosphoethanolamine + ddca in the cytosol. Lysophospholipase L1 (2-acylglycerophosphoethanolamine, n-C12:0) (periplasm) (EC 3.1.1.5), encoded by Smed_2119 or Smed_2716.
- H2O + 2-Acyl-sn-glycero-3-phosphoethanolamine octadec-11-enoyl <-> H+ + Glycerophosphoethanolamine + octadecenoate in the cytosol. Lysophospholipase L2 (2-acylglycerophosphoethanolamine, n-C18:1) (EC 3.1.1.5), encoded by Smed_2119 or Smed_2716.
- H2O + 2-Acyl-sn-glycero-3-phosphoethanolamine tetradecanoyl <-> H+ + Glycerophosphoethanolamine + Myristic acid in the cytosol. Lysophospholipase L2 (2-acylglycerophosphoethanolamine, n-C14:0) (EC 3.1.1.5), encoded by Smed_2119 or Smed_2716.
- H2O + 2-Acyl-sn-glycero-3-phosphoethanolamine (n-C18:0) <-> H+ + Glycerophosphoethanolamine + ocdca in the cytosol. Lysophospholipase L2 (2-acylglycerophosphoethanolamine, n-C18:0) (EC 3.1.1.5), encoded by Smed_2119 or Smed_2716.
- H2O + 1-Acyl-sn-glycero-3-phosphoethanolamine tetradecanoyl <-> H+ + Glycerophosphoethanolamine + Myristic acid in the cytosol. Lysophospholipase L1 (2-acylglycerophosphoethanolamine, n-C14:0) (periplasm) (EC 3.1.1.5), encoded by Smed_2119 or Smed_2716.
- H2O + Glycerophosphoethanolamine -> H+ + Glycerol-3-phosphate + Aminoethanol in the cytosol. sn-Glycero-3-phosphoethanolamine glycerophosphohydrolase (EC 3.1.4.2, 3.1.4.46), encoded by Smed_2852 and Smed_0684 and Smed_0797 and Smed_1122.
- H2O + 1-Acyl-sn-glycero-3-phosphoethanolamine hexadecanoyl <-> H+ + Palmitate + Glycerophosphoethanolamine in the cytosol. Lysophospholipase L1 (2-acylglycerophosphoethanolamine, n-C16:0) (periplasm) (EC 3.1.1.5), encoded by Smed_2119 or Smed_2716.
- H2O + 1-Acyl-sn-glycero-3-phosphoglycerol hexadecanoyl <-> H+ + Palmitate + Glycerophosphoglycerol in the cytosol. Lysophospholipase L1 (2-acylglycerophosphoglycerol, n-C16:0) (periplasm) (EC 3.1.1.5), encoded by Smed_2119 or Smed_2716.
- H2O + 2-Acyl-sn-glycero-3-phosphoglycerol hexadecanoyl <-> H+ + Palmitate + Glycerophosphoglycerol in the cytosol. Lysophospholipase L2 (2-acylglycerophosphoglycerol, n-C16:0) (EC 3.1.1.5), encoded by Smed_2119 or Smed_2716.
- H2O + 1-Acyl-sn-glycero-3-phosphoglycerol octadecanoyl <-> H+ + ocdca + Glycerophosphoglycerol in the cytosol. Lysophospholipase L1 (2-acylglycerophosphoglycerol, n-C18:0) (periplasm) (EC 3.1.1.5), encoded by Smed_2119 or Smed_2716.
- H2O + 2-Acyl-sn-glycero-3-phosphoglycerol octadecanoyl <-> H+ + ocdca + Glycerophosphoglycerol in the cytosol. Lysophospholipase L2 (2-acylglycerophosphoglycerol, n-C18:0) (EC 3.1.1.5), encoded by Smed_2119 or Smed_2716.
- H2O + 1-Acyl-sn-glycero-3-phosphoglycerol tetradec-7-enoyl <-> H+ + Glycerophosphoglycerol + tetradecenoate in the cytosol. Lysophospholipase L1 (2-acylglycerophosphoglycerol, n-C14:1) (periplasm) (EC 3.1.1.5), encoded by Smed_2119 or Smed_2716.
- H2O + 2-Acyl-sn-glycero-3-phosphoglycerol tetradecanoyl <-> H+ + Glycerophosphoglycerol + Myristic acid in the cytosol. Lysophospholipase L2 (2-acylglycerophosphoglycerol, n-C14:0) (EC 3.1.1.5), encoded by Smed_2119 or Smed_2716.
- H2O + 2-Acyl-sn-glycero-3-phosphoglycerol octadec-11-enoyl <-> H+ + Glycerophosphoglycerol + octadecenoate in the cytosol. Lysophospholipase L2 (2-acylglycerophosphoglycerol, n-C18:1) (EC 3.1.1.5), encoded by Smed_2119 or Smed_2716.
- H2O + 1-Acyl-sn-glycero-3-phosphoglycerol dodecanoyl <-> H+ + ddca + Glycerophosphoglycerol in the cytosol. Lysophospholipase L1 (2-acylglycerophosphoglycerol, n-C12:0) (periplasm) (EC 3.1.1.5), encoded by Smed_2119 or Smed_2716.
- H2O + 1-Acyl-sn-glycero-3-phosphoglycerol tetradecanoyl <-> H+ + Glycerophosphoglycerol + Myristic acid in the cytosol. Lysophospholipase L1 (2-acylglycerophosphoglycerol, n-C14:0) (periplasm) (EC 3.1.1.5), encoded by Smed_2119 or Smed_2716.
- H2O + 1-Acyl-sn-glycero-3-phosphoglycerol octadec-11-enoyl <-> H+ + Glycerophosphoglycerol + octadecenoate in the cytosol. Lysophospholipase L1 (2-acylglycerophosphoglycerol, n-C18:1) (periplasm) (EC 3.1.1.5), encoded by Smed_2119 or Smed_2716.
- H2O + 2-Acyl-sn-glycero-3-phosphoglycerol hexadec-9-enoyl <-> H+ + Glycerophosphoglycerol + hexadecenoate in the cytosol. Lysophospholipase L2 (2-acylglycerophosphoglycerol, n-C16:1) (EC 3.1.1.5), encoded by Smed_2119 or Smed_2716.
- H2O + 2-Acyl-sn-glycero-3-phosphoethanolamine hexadec-9-enoyl <-> H+ + Glycerophosphoethanolamine + hexadecenoate in the cytosol. Lysophospholipase L2 (2-acylglycerophosphoethanolamine, n-C16:1) (EC 3.1.1.5), encoded by Smed_2119 or Smed_2716.
- H2O + 1-Acyl-sn-glycero-3-phosphoethanolamine tetradec-7-enoyl <-> H+ + Glycerophosphoethanolamine + tetradecenoate in the cytosol. Lysophospholipase L1 (2-acylglycerophosphoethanolamine, n-C14:1) (periplasm) (EC 3.1.1.5), encoded by Smed_2119 or Smed_2716.
- H+ + Tetradecenoyl-ACP + 1-tetradec-7-enoyl-sn-glycerol 3-phosphate -> ACP + 1,2-ditetradec-7-enoyl-sn-glycerol 3-phosphate in the cytosol. 1-tetradec-7-enoyl-sn-glycerol 3-phosphate O-acyltransferase (n-C14:1) (EC 2.3.1.51), encoded by Smed_0039 and Smed_2546 and Smed_0113.
- CTP + 1,2-ditetradec-7-enoyl-sn-glycerol 3-phosphate <-> PPi + H+ + CDP-1,2-ditetradec-7-enoylglycerol in the cytosol. CDP-diacylglycerol synthetase (n-C14:1) (EC 2.7.7.41), encoded by Smed_1136 and Smed_0114.
- L-Serine + CDP-1,2-ditetradec-7-enoylglycerol -> CMP + 2 H+ + phosphatidylserine ditetradec-7-enoyl in the cytosol. Phosphatidylserine syntase (n-C14:1) (EC 2.7.8.8), encoded by Smed_0724.
- 2 H+ + phosphatidylserine ditetradec-7-enoyl <-> CO2 + phosphatidylethanolamine ditetradec-7-enoyl in the cytosol. Phosphatidylserine decarboxylase (n-C14:1) (EC 4.1.1.65), encoded by Smed_0723.
- 2 H+ + Octadecanoyl-ACP + 1-octadecanoyl-sn-glycerol 3-phosphate -> ACP + 1,2-dioctadecanoyl-sn-glycerol 3-phosphate in the cytosol. 1-octadecanoyl-sn-glycerol 3-phosphate O-acyltransferase (n-C18:0) (EC 2.3.1.51), encoded by Smed_0113 and Smed_2546 and Smed_0039.
- CTP + 1,2-dioctadecanoyl-sn-glycerol 3-phosphate <-> PPi + H+ + CDP-1,2-dioctadecanoylglycerol in the cytosol. CDP-diacylglycerol synthetase (n-C18:0) (EC 2.7.7.41), encoded by Smed_1136 and Smed_0114.
- L-Serine + CDP-1,2-dioctadecanoylglycerol -> CMP + 2 H+ + phosphatidylserine dioctadecanoyl in the cytosol. Phosphatidylserine syntase (n-C18:0) (EC 2.7.8.8), encoded by Smed_0724.
- 2 H+ + phosphatidylserine dioctadecanoyl <-> CO2 + phosphatidylethanolamine dioctadecanoyl in the cytosol. Phosphatidylserine decarboxylase (n-C18:0) (EC 4.1.1.65), encoded by Smed_0723.
- H2O + Glycerophosphocholine -> H+ + Glycerol-3-phosphate + Choline in the cytosol. sn-Glycero-3-phosphocholine glycerophosphohydrolase (EC 3.1.4.2, 3.1.4.46), encoded by Smed_2852 and Smed_0684 and Smed_0797 and Smed_1122.
- H2O + 2-Acyl-sn-glycero-3-phosphoglycerol tetradec-7-enoyl -> H+ + Glycerophosphoglycerol + tetradecenoate in the cytosol. Lysophospholipase L2 (2-acylglycerophosphoglycerol, n-C14:1) (EC 3.1.1.5), encoded by Smed_2119 or Smed_2716.
- H2O + 2-Acyl-sn-glycero-3-phosphoethanolamine tetradec-7-enoyl -> H+ + Glycerophosphoethanolamine + tetradecenoate in the cytosol. Lysophospholipase L2 (2-acylglycerophosphoethanolamine, n-C14:1) (EC 3.1.1.5), encoded by Smed_2119 or Smed_2716.
- H2O + H+ + L-2-Lysophosphatidylethanolamine -> Glycerophosphoethanolamine + ocdca in the cytosol. Lysophospholipase L1 (2-acylglycerophosphoethanolamine, n-C18:0) (periplasm) (EC 3.1.1.5), encoded by Smed_2119 or Smed_2716.
- H2O + 2-tetradec-7-enoyl-sn-glycerol 3-phosphate -> 2 H+ + Glycerol-3-phosphate + tetradecenoate in the cytosol. Lysophospholipase L2 (2-acylglycerophosphotidate, n-C14:1) (EC 3.1.1.5), encoded by Smed_2119 or Smed_2716.